Reactions with no subsystem in Murdochiella massiliensis SIT12
Subsystem of EMBL GEMs Murdochiella massiliensis SIT12, a genome-scale metabolic model of Murdochiella massiliensis SIT12. It holds 14 reactions and 12 genes.

1. Cysteine transaminase irreversible (CYSTAi), EC 2.6.1.3
   L-Glutamate + Mercaptopyruvate -> 2-Oxoglutarate + L-Cysteine  (cytosol)
   Genes: WP_082790271.1

2. SCYSSL (SCYSSL_1)
   2 Reduced glutathione + S-Sulfo-L-cysteine <-> L-Cysteine + Oxidized glutathione + H+ + Sulfite  (cytosol)

3. Biomass reaction (Growth)
   0.000215957 10-Formyltetrahydrofolate + 0.497466 L-Alanine + 0.000215957 S-Adenosyl-L-methionine + 0.286451 L-Arginine + 0.233442 L-Asparagine + 0.233442 L-Aspartate + 52.4155 ATP + 0.00504062 Calcium + 0.00504062 Chloride + 0.000557809 CoA + 9.68419e-05 Co2+ + 0.129292 CTP + 0.000686609 Cu2+ + 0.0886878 L-Cysteine + 0.0253397 DATP + 0.0261638 DCTP + 0.0261638 DGTP + 0.0253397 DTTP + 0.000215957 FAD + 0.00650293 Fe2+ + 0.00756142 Fe3+ + 0.254849 L-Glutamine + 0.254849 L-Glutamate + 0.59329 Glycine + 0.208303 GTP + 47.0666 H2O + 0.0917461 L-Histidine + 0.281354 L-Isoleucine + 0.189029 Potassium + 0.436303 L-Leucine + 0.332324 L-Lysine + 0.148832 L-Methionine + 0.00840103 Magnesium + 0.000215957 5,10-Methylenetetrahydrofolate + 0.000669178 Mn2+ + 9.68419e-05 Menaquinol 8 + 0.00177318 NAD+ + 0.000432883 NADP+ + 0.179414 L-Phenylalanine + 0.214074 L-Proline + 0.000215957 Pyridoxal 5'-phosphate + 0.000215957 Riboflavin + 0.208977 L-Serine + 0.004201 Sulfate + 0.000215957 5,6,7,8-Tetrahydrofolate + 0.000215957 Thiamine diphosphate + 0.245675 L-Threonine + 0.0550478 L-Tryptophan + 0.133541 L-Tyrosine + 0.0968419 Undecaprenyl-diphospho-N-acetylmuramoyl-(N-acetylglucosamine)-L-ala-D-glu-meso-2,6-diaminopimeloyl-D-ala-D-ala + 0.139553 UTP + 0.409798 L-Valine + 0.000330231 Zinc -> 52.2462 ADP + 52.2462 H+ + 52.242 Phosphate + 0.749462 Diphosphate  (cytosol)

4. Sulfite reductase (ferredoxin dependent) (SULR3_1)
   8 H+ + Sulfite + 3 Ferredoxin (reduced form 4:2) -> 3 H2O + Hydrogen sulfide + 3 Ferredoxin (oxidized form 4:2)  (cytosol)

5. Pyruvate synthase (POR_2)
   CoA + Pyruvate + Ferredoxin (oxidized form 4:2) <-> Acetyl-CoA + CO2 + H+ + Ferredoxin (reduced form 4:2)  (cytosol)
   Genes: WP_066926067.1

6. Ferredoxin : nadp reductase (FRNDPR2r_1)
   H+ + NADH + 2 NADP+ + Ferredoxin (reduced form 4:2) -> NAD+ + 2 NADPH + Ferredoxin (oxidized form 4:2)  (cytosol)
   Genes: WP_066923505.1

7. 3 hydroxyacyl CoA dehydratase  3 hydroxydodecanoyl CoA (ECOAH5_2)
   (S)-3-Hydroxydodecanoyl-CoA <-> H2O + Trans Dodec 2 enoyl CoA  (cytosol)
   Genes: WP_066922959.1

8. Glutaredoxin reductase (GRXR), EC 1.8.4.2
   Glutaredoxin (oxidized) + 2 Reduced glutathione -> Glutaredoxin (reduced) + Oxidized glutathione  (cytosol)
   Genes: WP_066923617.1 or WP_066924773.1

9. 3 hydroxyacyl CoA dehydrogenase  acetoacetyl CoA (HACD1_2)
   Acetoacetyl-CoA + H+ + NADH <-> NAD+ + S 3 Hydroxybutyryl CoA  (cytosol)
   Genes: WP_066924347.1

10. 3 hydroxyacyl CoA dehydratase  3 hydroxybutanoyl CoA (ECOAH1_2)
   S 3 Hydroxybutyryl CoA <-> Crotonoyl-CoA + H2O  (cytosol)
   Genes: WP_066922959.1

11. Acetohydroxy acid isomeroreductase (KARA1i), EC 1.1.1.86
   (S)-2-Acetolactate + H+ + NADPH -> (R)-2,3-Dihydroxy-3-methylbutanoate + NADP+  (cytosol)
   Genes: WP_066922975.1

12. NADH oxidase (NOX), EC 1.6.3.3
   H+ + NADH + O2 -> Hydrogen peroxide + NAD+  (cytosol)
   Genes: WP_066923395.1 and WP_075967948.1

13. Phosphoglycerate kinase (PGK_1)
   3-Phospho-D-glyceroyl phosphate + ADP <-> 3-Phospho-D-glycerate + ATP  (cytosol)
   Genes: WP_066924126.1

14. Phosphoglycerate mutase (PGM_1), EC 5.4.2.12
   3-Phospho-D-glycerate <-> D-Glycerate 2-phosphate  (cytosol)
   Genes: WP_066925225.1

Genes: WP_082790271.1, WP_066922959.1, WP_066923505.1, WP_066923617.1, WP_066924773.1, WP_066924347.1, WP_066922975.1, WP_066923395.1, WP_075967948.1, WP_066924126.1, WP_066925225.1, WP_066926067.1